AGORA2 Lysinibacillus sphaericus C3 41: Citric acid cycle
Organism: Lysinibacillus sphaericus C3 41
24 reactions and 26 genes.
Reactions are grouped by the subsystem they have in other AGORA2 strains.

1. aconitase (half-reaction A, Citrate hydro-lyase), EC 4.2.1.3
   Citrate <=> cis-Aconitate + Water  (cytoplasm)
   Genes: g.1506.peg.2903 and g.1506.peg.2903

2. aconitase (half-reaction B, Isocitrate hydro-lyase), EC 4.2.1.3
   cis-Aconitate + Water <=> Isocitrate  (cytoplasm)
   Genes: g.1506.peg.2903 and g.1506.peg.2903

3. Isocitrate Dehydrogenase (NADP), EC 1.1.1.42
   Isocitrate + Nicotinamide adenine dinucleotide phosphate => 2-Oxoglutarate + Carbon dioxide + Nicotinamide adenine dinucleotide phosphate - reduced  (cytoplasm)
   Genes: 444177.5.peg.4199

4. 2-oxoglutarate synthase (rev), EC 1.2.7.3
   Carbon dioxide + Reduced ferredoxin + Succinyl-CoA <=> 2-Oxoglutarate + Coenzyme A + Oxidized ferredoxin + proton  (cytoplasm)
   Genes: 444177.5.peg.1756 or 444177.5.peg.1757

5. 2-oxoglutarate dehydrogenase, EC 1.2.4.2
   2-Oxoglutarate + proton + Thiamine diphosphate => 3-Carboxy-1-hydroxypropyl-ThPP + Carbon dioxide  (cytoplasm)
   Genes: g.1506.peg.2941

6. 3-Carboxy-1-hydroxypropyl-ThPP:lipoamide, EC 1.2.4.2
   3-Carboxy-1-hydroxypropyl-ThPP + lipoamide <=> S-Succinyldihydrolipoamide + Thiamine diphosphate  (cytoplasm)
   Genes: g.1506.peg.2941

7. Isocitrate lyase, EC 4.1.3.1
   Isocitrate => glyoxylate + Succinate  (cytoplasm)
   Genes: 444177.5.peg.768 or 444177.5.peg.769

8. succinate dehydrogenase, EC 1.3.5.2
   Flavin adenine dinucleotide oxidized + Succinate <=> Flavin adenine dinucleotide reduced + Fumarate  (cytoplasm)
   Genes: g.1506.peg.3602 and g.1506.peg.3756 and g.1506.peg.3990

9. fumarate reductase, EC 1.3.99.1
   Fumarate + Menaquinol 8 => Menaquinone 8 + Succinate  (cytoplasm)
   Genes: 444177.5.peg.4129 and 444177.5.peg.4130 and 444177.5.peg.4131

10. Malate dehydrogenase (menaquinone 8 as acceptor), EC 1.1.5.4
   L-malate + Menaquinone 8 => Menaquinol 8 + Oxaloacetate  (cytoplasm)
   Genes: 444177.5.peg.4787

11. Malate Dehydrogenase, EC 1.1.1.299, 1.1.1.37
   L-malate + Nicotinamide adenine dinucleotide <=> proton + Nicotinamide adenine dinucleotide - reduced + Oxaloacetate  (cytoplasm)
   Genes: 444177.5.peg.2226 or 444177.5.peg.4198

12. ITP oxaloacetate carboxy lyase adding ITP phosphoenolpyruvate forming, irreversible
   ITP(3-) + Oxaloacetate => Carbon dioxide + IDP(3-) + Phosphoenolpyruvate  (cytoplasm)
   Genes: g.1506.peg.426

13. phosphoenolpyruvate carboxykinase, EC 4.1.1.49
   ATP + Oxaloacetate <=> ADP + Carbon dioxide + Phosphoenolpyruvate  (cytoplasm)
   Genes: 444177.5.peg.4331

14. Oxaloacetate synthase, reversible, EC 2.3.3.1, 2.3.3.3, 4.1.3.7
   Citrate + Coenzyme A + proton <=> Acetyl-CoA + Water + Oxaloacetate  (cytoplasm)
   Genes: 444177.5.peg.4200 or 444177.5.peg.4201

15. succinate dehydrogenase (irreversible) (menaquinone8)
   Menaquinone 8 + Succinate => Fumarate + Menaquinol 8  (cytoplasm)
   Genes: 444177.5.peg.4129 and 444177.5.peg.4130

16. fumarate reductase, EC 1.3.99.1
   2-Demethylmenaquinol 8 + Fumarate => 2-Demethylmenaquinone 8 + Succinate  (cytoplasm)
   Genes: 444177.5.peg.4129 and 444177.5.peg.4130 and 444177.5.peg.4131

17. succinate dehydrogenase (irreversible), EC 1.3.5.2
   Ubiquinone-8 + Succinate => Fumarate + Ubiquinol-8  (cytoplasm)
   Genes: 444177.5.peg.4129 and 444177.5.peg.4130

18. fumarate reductase, EC 1.3.99.1
   Fumarate + Ubiquinol-8 => Ubiquinone-8 + Succinate  (cytoplasm)

19. succinyl-CoA synthetase (ADP-forming), EC 6.2.1.5
   ATP + Coenzyme A + Succinate <=> ADP + hydrogenphosphate + Succinyl-CoA  (cytoplasm)
   Genes: 444177.5.peg.1652 or 444177.5.peg.1653

20. succinyl-CoA:enzyme N6-(dihydrolipoyl)lysine S-succinyltransferase, irreversible
   dihydrolipoamide + Succinyl-CoA => S-Succinyldihydrolipoamide + Coenzyme A  (cytoplasm)
   Genes: g.1506.peg.2512

21. Fumarase, EC 4.2.1.2
   Fumarate + Water <=> L-malate  (cytoplasm)
   Genes: 444177.5.peg.2508 or 444177.5.peg.444

22. (S)-Malate:FAD oxidoreductase, irreversible
   Flavin adenine dinucleotide oxidized + L-malate => Flavin adenine dinucleotide reduced + Oxaloacetate  (cytoplasm)
   Genes: g.1506.peg.4205

23. Malate dehydrogenase (ubiquinone 8 as acceptor), EC 1.1.5.4
   L-malate + Ubiquinone-8 => Oxaloacetate + Ubiquinol-8  (cytoplasm)
   Genes: 444177.5.peg.4787

24. succinate dehyrdogenase, EC 1.3.99.1
   Flavin adenine dinucleotide reduced + Ubiquinone-8 <=> Flavin adenine dinucleotide oxidized + Ubiquinol-8  (cytoplasm)
   Genes: (g.1506.peg.3756 and g.1506.peg.3990) or g.1506.peg.3602